One subsystem of GCA_002925905.1 (dienerlab/2026_strain_course), a genome-scale metabolic model of an organism or community that the file does not name: 3 reactions and 7 genes.

1. 2-dehydro-3-deoxy-D-galactonate-6-phosphate D-glyceraldehyde-3-phosphate-lyase (pyruvate-forming), EC 4.1.2.55, 4.1.2.14
   2-Dehydro-3-deoxy-D-galactonate 6-phosphate <-> Pyruvate + Glyceraldehyde3-phosphate  (cytosol)
   Genes: PRDB01000001_1_729 or PRDB01000002_1_393 or PRDB01000015_1_18

2. 2-dehydro-3-deoxy-D-gluconate-6-phosphate D-glyceraldehyde-3-phosphate-lyase, EC 4.1.2.55, 4.1.2.14
   2-Keto-3-deoxy-6-phosphogluconate <-> Pyruvate + Glyceraldehyde3-phosphate  (cytosol)
   Genes: PRDB01000001_1_729 or PRDB01000002_1_393 or PRDB01000015_1_18

3. D-4-Hydroxy-2-oxoglutarate glyoxylate-lyase, EC 4.1.1.112
   (2R)-2-hydroxy-4-oxopentanedioate <-> Pyruvate + Glyoxalate  (cytosol)
   Genes: PRDB01000001_1_729 or PRDB01000001_1_990 or PRDB01000001_1_991 or PRDB01000002_1_393 or PRDB01000004_1_274 or PRDB01000004_1_275 or PRDB01000015_1_18

Subsystem: D-glucosaminate degradation